One subsystem of Path2Models BMID000000142828, a genome-scale metabolic model of Propionibacterium acnes 266: 6 reactions and 9 genes.
The model assigns no subsystems; reactions are grouped by the KEGG pathway of their KEGG reaction, so a group may be only a fragment of its pathway. Arrows are two-way because the pipeline did not curate directions.

- H(+) + ADP + phosphate + UDP-N-acetylmuramoyl-L-alanyl-D-glutamate(4-) <=> UDP-N-acetylmuramoyl-L-alaninate(3-) + ATP + D-glutamate in the intracellular. UDP-N-acetylmuramoyl-L-alanine:D-glutamate ligase(ADP-forming) (EC 6.3.2.9), encoded by PAZ_c08050.
- L-glutamate <=> D-glutamate in the intracellular. glutamate racemase (EC 5.1.1.3), encoded by PAZ_c17450.
- H(+) + UDP-N-acetylmuramoyl-L-alaninate(3-) + ADP + phosphate <=> ATP + L-alanine zwitterion + UDP-N-acetyl-alpha-D-muramate in the intracellular. UDP-N-acetylmuramate:L-alanine ligase (ADP-forming) (EC 6.3.2.8), encoded by PAZ_c08080.
- H2O + L-glutamine zwitterion <=> NH4(+) + L-glutamate in the intracellular. L-Glutamine amidohydrolase (EC 1.4.1.13, 1.4.7.1, 3.5.1.2, 3.5.1.38, 4.3.3.6, 6.3.5.4, 6.3.5.5), encoded by PAZ_c07060 or PAZ_c07140.
- H2O + NAD(+) + L-glutamate <=> H(+) + NADH(2-) + NH4(+) + 2-oxoglutarate in the intracellular. L-glutamate:NAD+ oxidoreductase (deaminating) (EC 1.4.1.2, 1.4.1.3, 1.4.1.4), encoded by PAZ_c13890 or PAZ_c16010 or PAZ_c11830 or PAZ_c11840.
- H2O + NADP(+) + L-glutamate <=> H(+) + NH4(+) + 2-oxoglutarate + NADPH in the intracellular. L-Glutamate:NADP+ oxidoreductase (deaminating) (EC 1.4.1.13, 1.4.1.2, 1.4.1.3, 1.4.1.4), encoded by PAZ_c16010 or PAZ_c11830 or PAZ_c11840 or PAZ_c13890.

Genes: PAZ_c13890, PAZ_c16010, PAZ_c11830, PAZ_c11840, PAZ_c08080, PAZ_c08050, PAZ_c17450, PAZ_c07060, PAZ_c07140

Subsystem: D-Glutamine and D-glutamate metabolism